Ascorbate and aldarate metabolism in Microbacterium testaceum (strain StLB037)
Subsystem of Path2Models BMID000000141748, a genome-scale metabolic model of Microbacterium testaceum (strain StLB037). It holds 6 reactions and 5 genes.
The model assigns no subsystems; reactions are grouped by the KEGG pathway of their KEGG reaction, so a group may be only a fragment of its pathway. Arrows are two-way because the pipeline did not curate directions.

reaction | equation | compartment | EC | gene rule | PMID
MNXR4588_i: L-ribulose-5-phosphate 4-epimerase | D-xylulose 5-phosphate(2-) ⇌ L-ribulose 5-phosphate(2-) | intracellular | 5.1.3.4 | MTES_2215 | -
MNXR5727_i: 2,5-dioxopentanoate:NADP+ 5-oxidoreductase | H2O + NADP(+) + 2,5-dioxopentanoate ⇌ 2 H(+) + 2-oxoglutarate + NADPH | intracellular | 1.2.1.-, 1.2.1.26, 1.2.1.3 | MTES_1530 | -
MNXR5652_i: L-Gulono-1,4-lactone lactonohydrolase | H2O + L-gulono-1,4-lactone ⇌ H(+) + L-gulonate | intracellular | 3.1.1.17, 3.1.1.25 | MTES_3137 | -
MNXR24865_i: UDP-glucose:NAD+ 6-oxidoreductase | H2O + UDP-D-glucose(2-) + 2 NAD(+) ⇌ 3 H(+) + 2 NADH(2-) + UDP-alpha-D-glucuronate(3-) | intracellular | 1.1.1.22 | MTES_0845 | -
MNXR26808_i: L-galactose:NAD+ 1-oxidoreductase | H(+) + NADH(2-) + L-galactono-1,4-lactone ⇌ L-galactopyranose + NAD(+) | intracellular | 1.1.1.122, 1.1.1.316 | MTES_2573 | -
MNXR31570_i: D-Glucuronolactone:NAD+ oxidoreductase | 3 H(+) + NADH(2-) + D-glucarate ⇌ D-glucurono-6,3-lactone + 2 H2O + NAD(+) | intracellular | 1.2.1.3 | MTES_1530 | -